GEM_ADVE_OB3b_sMMO (junwony/OB3b_GEM): Porphyrin and chlorophyll metabolism
Organism: an organism or community that the file does not name
41 reactions and 28 genes.
The model file names no subsystems; reactions are grouped by the subsystem or pathway that their identifiers have in BiGG, VMH, KEGG or MetaCyc, so a group may be only a fragment of its pathway.

1. Uroporphyrinogen I carboxy-lyase (rxn03384_c0), EC 4.1.1.37
   4 H+ + UroporphyrinogenI ⇌ 4 CO2 + CoproporphyrinogenI  (cytosol)
   Genes: ADVE02_v2_12446

2. S-Adenosyl-L-methionine:precorrin-4 C20-methyltransferase (rxn02775_c0), EC 2.1.1.130
   S-Adenosyl-L-methionine + Precorrin 2 ⇌ S-Adenosyl-homocysteine + H+ + Precorrin 3A  (cytosol)
   Genes: ADVE02_v2_13114

3. Precorrin 5 <=> Precorrin 6X (rxn03534_c0), EC 2.1.1.152
   H2O + S-Adenosyl-L-methionine + Precorrin 5 ⇌ S-Adenosyl-homocysteine + Acetate + 2 H+ + Precorrin 6A  (cytosol)
   Genes: ADVE02_v2_13107

4. cobalt-precorrin-4 methyltransferase (rxn04048_c0), EC 2.1.1.133
   S-Adenosyl-L-methionine + Cobalt-precorrin 4 ⇌ S-Adenosyl-homocysteine + H+ + Cobalt-precorrin 5  (cytosol)
   Genes: ADVE02_v2_13109

5. S-adenosyl-L-methionine:precorrin-4 C11 methyltransferase (rxn03514_c0), EC 2.1.1.133
   S-Adenosyl-L-methionine + Precorrin 4 ⇌ S-Adenosyl-homocysteine + H+ + Precorrin 5  (cytosol)
   Genes: ADVE02_v2_13109

6. S-Adenosyl-L-methionine:precorrin-3B C17-methyltransferase (rxn03513_c0), EC 2.1.1.131
   S-Adenosyl-L-methionine + Precorrin 3B ⇌ S-Adenosyl-homocysteine + 2 H+ + Precorrin 4  (cytosol)
   Genes: ADVE02_v2_13113

7. precorrin-3B C17-methyltransferase (rxn04047_c0), EC 2.1.1.131
   S-Adenosyl-L-methionine + Cobalt-precorrin 3 ⇌ S-Adenosyl-homocysteine + Cobalt-precorrin 4  (cytosol)
   Genes: ADVE02_v2_13113

8. S-Adenosyl-L-methionine:1-precorrin-6Y C5,15-methyltransferase (C-12-decarboxylating) (rxn03491_c0), EC 2.1.1.132
   2 S-Adenosyl-L-methionine + Precorrin 6B ⇌ CO2 + 2 S-Adenosyl-homocysteine + 2 H+ + Precorrin 8  (cytosol)
   Genes: ADVE02_v2_13111

9. Precorrin 8X 11,12-methylmutase (rxn03512_c0), EC 5.4.99.61, 5.4.1.2
   3 H+ + Precorrin 8 ⇌ Hydrogenobyrinate  (cytosol)
   Genes: ADVE02_v2_13115

10. rxn06887 (rxn06887_c0), EC 6.3.5.9
   2 H2O + 2 ATP + 2 L-Glutamine + Hydrogenobyrinate ⇌ 2 ADP + 2 Phosphate + 2 L-Glutamate + 2 H+ + Hydrogenobyrinate diamide  (cytosol)
   Genes: ADVE02_v2_13108

11. L-Glutamate:tRNA(Glu) ligase (AMP-forming) (rxn06937_c0), EC 6.1.1.24, 6.1.1.17
   ATP + L-Glutamate + tRNA-Glu → PPi + AMP + H+ + L-Glutamyl-tRNA-Glu  (cytosol)
   Genes: ADVE02_v2_14176

12. adenosylcobyric acid synthase (glutamine-hydrolysing) (rxn03540_c0), EC 6.3.5.10
   4 H2O + 4 ATP + 4 L-Glutamine + Adenosyl cobyrinate diamide ⇌ 4 ADP + 4 Phosphate + 4 L-Glutamate + 4 H+ + Adenosylcobyric acid  (cytosol)
   Genes: ADVE02_v2_10146

13. adenosylcobyric acid:(R)-1-aminopropan-2-yl phosphate ligase (rxn04384_c0), EC 6.3.1.10
   ATP + (R)-1-Aminopropan-2-yl phosphate + Adenosylcobyric acid ⇌ ADP + Phosphate + H+ + Adenosyl cobinamide phosphate  (cytosol)
   Genes: ADVE02_v2_10145

14. Adenosyl cobinamide kinase (rxn03536_c0), EC 2.7.1.156
   ATP + Adenosyl cobinamide ⇌ ADP + H+ + Adenosyl cobinamide phosphate  (cytosol)
   Genes: ADVE02_v2_10143

15. Adenosyl cobinamide phosphate guanyltransferase (rxn03537_c0), EC 2.7.7.62
   GTP + Adenosyl cobinamide phosphate ⇌ PPi + H+ + Adenosylcobinamide-GDP  (cytosol)
   Genes: ADVE02_v2_10143

16. Adenosylcobalamin 5'-phosphate synthase (rxn03538_c0), EC 2.7.8.26
   alpha-Ribazole + Adenosylcobinamide-GDP ⇌ H+ + GMP + Calomide  (cytosol)
   Genes: ADVE02_v2_13272

17. rxn04413 (rxn04413_c0), EC 2.7.1.156
   GTP + Adenosyl cobinamide ⇌ GDP + H+ + Adenosyl cobinamide phosphate  (cytosol)
   Genes: ADVE02_v2_10143

18. adenosylcobyric acid:(R)-1-aminopropan-2-ol ligase (ADP-forming) (rxn05054_c0), EC 6.3.1.10
   ATP + 1-Aminopropan-2-ol + Adenosylcobyric acid ⇌ ADP + Phosphate + H+ + Adenosyl cobinamide  (cytosol)
   Genes: ADVE02_v2_10145

19. ATP:cobinamide Cobeta-adenosyltransferase (rxn05029_c0), EC 2.5.1.17
   ATP + H+ + Cobinamide ⇌ Triphosphate + Adenosyl cobinamide  (cytosol)
   Genes: ADVE02_v2_11365

20. ATP:cob(I)yrinic acid-a,c-diamide Cobeta-adenosyltransferase (rxn03535_c0), EC 2.5.1.17
   ATP + H+ + Cob(I)yrinate diamide ⇌ Triphosphate + Adenosyl cobyrinate diamide  (cytosol)
   Genes: ADVE02_v2_11365

21. hydrogenobyrinic-acid-a,c-diamide:cobalt cobalt-ligase (ADP-forming) (rxn10476_c0), EC 6.6.1.2
   H2O + ATP + Co2+ + Hydrogenobyrinate diamide ⇌ ADP + Phosphate + 2 H+ + Cob(II)yrinate diamide  (cytosol)
   Genes: ADVE02_v2_13238 or ADVE02_v2_12989

22. cob(II)yrinic acid-a,c-diamide:FMN oxidoreductase (rxn11650_c0), EC 1.16.8.1
   FMNH2 + 2 Cob(II)yrinate diamide ⇌ FMN + 3 H+ + 2 Cob(I)yrinate diamide  (cytosol)
   Genes: ADVE02_v2_10278

23. precorrin-6Y:NADP+ oxidoreductase (rxn03492_c0), EC 1.3.1.54
   NADPH + H+ + Precorrin 6A ⇌ Precorrin 6B + NADP  (cytosol)
   Genes: ADVE02_v2_13112

24. 5-aminolevulinate hydro-lyase (adding 5-aminolevulinate and cyclizing; porphobilinogen-forming) (rxn00029_c0), EC 4.2.1.24
   2 5-Aminolevulinate → 2 H2O + H+ + Porphobilinogen  (cytosol)
   Genes: ADVE02_v2_10419

25. porphobilinogen:(4-[2-carboxyethyl]-3-[carboxymethyl]pyrrol-2-yl)methyltransferase (hydrolysing) (rxn00060_c0), EC 4.3.1.8, 2.5.1.61
   H2O + 4 Porphobilinogen → 4 NH3 + Hydroxymethylbilane  (cytosol)
   Genes: ADVE02_v2_13790

26. Hydroxymethylbilane hydro-lyase(cyclizing) (rxn02264_c0), EC 4.2.1.75
   Hydroxymethylbilane ⇌ H2O + UroporphyrinogenIII  (cytosol)
   Genes: ADVE02_v2_13791

27. Uroporphyrinogen-III carboxy-lyase (rxn02288_c0), EC 4.1.1.37
   4 H+ + UroporphyrinogenIII ⇌ 4 CO2 + CoproporphyrinogenIII  (cytosol)
   Genes: ADVE02_v2_12446

28. coproporphyrinogen-III:S-adenosyl-L-methionine oxidoreductase(decarboxylating) (rxn04704_c0), EC 1.3.99.22, 1.3.98.3
   2 S-Adenosyl-L-methionine + CoproporphyrinogenIII ⇌ 2 CO2 + 2 L-Methionine + ProtoporphyrinogenIX + 2 5'-Deoxyadenosine  (cytosol)
   Genes: ADVE02_v2_13842

29. Protoporphyrinogen-IX:oxygen oxidoreductase (rxn02304_c0), EC 1.3.3.4
   3 O2 + 2 ProtoporphyrinogenIX → 2 Protoporphyrin + 6 H2O  (cytosol)

30. protoheme ferro-lyase (protoporphyrin-forming) (rxn00224_c0), EC 4.99.1.1
   Protoporphyrin + Fe2+ ⇌ Heme + 2 H+  (cytosol)
   Genes: ADVE02_v2_12290

31. protoheme IX farnesyltransferase (rxn08707_c0), EC 2.5.1.-
   H2O + Heme + Farnesyldiphosphate ⇌ PPi + H+ + hemeO  (cytosol)
   Genes: ADVE02_v2_13024

32. Coproporphyrinogen:oxygen oxidoreductase(decarboxylating) (rxn02303_c0), EC 1.3.3.3
   2 H+ + CoproporphyrinogenIII + O2 → ProtoporphyrinogenIX + 2 H2O + 2 CO2  (cytosol)

33. precorrin-8X methylmutase (rxn04052_c0), EC 5.4.99.60, 5.4.1.2
   2 H+ + Cobalt-precorrin 8 ⇌ Cobyrinate  (cytosol)
   Genes: ADVE02_v2_13115

34. Nicotinate-nucleotide:dimethylbenzimidazole phospho-D-ribosyltransferase (rxn02897_c0), EC 2.4.2.21
   Nicotinate ribonucleotide + Dimethylbenzimidazole ⇌ H+ + Niacin + alpha-Ribazole 5'-phosphate  (cytosol)
   Genes: ADVE02_v2_10147

35. alpha-ribazole 5-phosphate phosphatase (rxn03150_c0), EC 3.1.3.73
   alpha-Ribazole 5'-phosphate + H2O → Phosphate + alpha-Ribazole  (cytosol)

36. S-Adenosyl-L-methionine:uroporphyrin-III C-methyltransferase (rxn02056_c0), EC 4.99.1.4
   2 H+ + Siroheme ⇌ Sirohydrochlorin + Fe2+  (cytosol)
   Genes: ADVE02_v2_10667

37. Fe(II):oxygen oxidoreductase (rxn00056_c0), EC 1.16.3.1
   O2 + 4 H+ + 4 Fe2+ ⇌ 2 H2O + 4 fe3  (cytosol)
   Genes: ADVE02_v2_11041

38. S-Adenosyl-L-methionine:uroporphyrin-III C-methyltransferase (rxn02774_c0), EC 1.3.1.76
   NAD + Precorrin 2 → 2 H+ + NADH + Sirohydrochlorin  (cytosol)

39. cob(I)alamin:NAD+ oxidoreductase (rxn00074_c0), EC 1.16.1.4
   NADH + 2 Vitamin B12r → NAD + 2 Cbl + H+  (cytosol)

40. ATP:L-threonine O-phosphotransferase (rxn04386_c0), EC 2.7.1.-, 2.7.1.177
   ATP + L-Threonine → ADP + H+ + L-Threonine phosphate  (cytosol)

41. L-threonine-O-3-phosphate carboxy-lyase (rxn04385_c0), EC 4.1.1.81
   H+ + L-Threonine phosphate → CO2 + (R)-1-Aminopropan-2-yl phosphate  (cytosol)
   Genes: ADVE02_v2_10144